One subsystem of AGORA2 Escherichia coli 3431, a genome-scale metabolic model of Escherichia coli 3431, version 2.01: 9 reactions and 10 genes.

1. Ferrochelatase, Cytosol
   Fe2+ + Protoporphyrin -> 2 H+ + Protoheme  (cytosol)
   Genes: EC3431_RS09355

2. Heme O synthase, EC 2.5.1.-
   Farnesyl diphosphate + H2O + Protoheme -> Heme O + Diphosphate  (cytosol)
   Genes: EC3431_RS09125

3. glutamate-1-semialdehyde aminotransferase, EC 5.4.3.8
   L-Glutamate 1-semialdehyde <-> 5-Amino-4-oxopentanoate  (cytosol)
   Genes: EC3431_RS07780

4. Porphobilinogen Synthase, EC 4.2.1.24
   2 5-Amino-4-oxopentanoate -> 2 H2O + H+ + Porphobilinogen  (cytosol)
   Genes: EC3431_RS08815

5. Hydroxymethylbilane Synthase, EC 2.5.1.61, 4.3.1.8
   H2O + 4 Porphobilinogen -> Hydroxymethylbilane + 4 Ammonium  (cytosol)
   Genes: EC3431_RS17995

6. Uroporphyrinogen-Iii Synthase, EC 4.2.1.75
   Hydroxymethylbilane -> H2O + Uroporphyrinogen III  (cytosol)
   Genes: EC3431_RS17990 or (WP_001275859.1 or EC3431_RS08695)

7. Uroporphyrinogen Decarboxylase (Uroporphyrinogen Iii), EC 4.1.1.37
   4 H+ + Uroporphyrinogen III -> 4 CO2 + Coproporphyrinogen III  (cytosol)
   Genes: EC3431_RS13505

8. Coproporphyrinogen Oxidase (O2 Required), EC 1.3.3.3
   Coproporphyrinogen III + 2 H+ + O2 -> 2 CO2 + 2 H2O + Protoporphyrinogen IX  (cytosol)
   Genes: EC3431_RS04115

9. uroporphyrinogen decarboxylase (uroporphyrinogen I), EC 4.1.1.37
   UroporphyrinogenI + 4 H+ -> 4 CO2 + Coproporphyrinogen I  (cytosol)
   Genes: EC3431_RS13505

Subsystem: Heme synthesis